Pathway: Amino sugar and nucleotide sugar metabolism - Listeria ivanovii WSLC3009
KEGG pathway liw00520
Organism: Listeria ivanovii WSLC3009 (Prokaryotes > Bacteria > Bacilli > Listeria)
Projected from a reference pathway through KEGG orthologs, so not all of it need apply to this organism.
Only part of this genome's gene assignments is listed here.
Class: Metabolism > Glycan biosynthesis and metabolism

[UDP-MurNAc biosynthesis, Fru-6P => UDP-MurNAc (module M00995, complete in this genome)]
Step 1: D-Fructose 6-phosphate => D-Glucosamine 6-phosphate. L-Glutamine + D-Fructose 6-phosphate <=> L-Glutamate + D-Glucosamine 6-phosphate (R00768, EC 2.6.1.16). Catalysed by glutamine---fructose-6-phosphate transaminase (isomerizing): AX25_03695.
Step 2: D-Glucosamine 6-phosphate <=> alpha-D-Glucosamine 1-phosphate. alpha-D-Glucosamine 1-phosphate <=> D-Glucosamine 6-phosphate (R02060, EC 5.4.2.10). Catalysed by phosphoglucosamine mutase: glmM (AX25_11250).
Step 3: alpha-D-Glucosamine 1-phosphate => N-Acetyl-alpha-D-glucosamine 1-phosphate. Acetyl-CoA + alpha-D-Glucosamine 1-phosphate <=> CoA + N-Acetyl-alpha-D-glucosamine 1-phosphate (R05332, EC 2.3.1.157). Catalysed by bifunctional UDP-N-acetylglucosamine pyrophosphorylase / glucosamine-1-phosphate N-acetyltransferase: glmU (AX25_01110).
Step 4: N-Acetyl-alpha-D-glucosamine 1-phosphate => UDP-N-acetyl-alpha-D-glucosamine. UTP + N-Acetyl-alpha-D-glucosamine 1-phosphate <=> Diphosphate + UDP-N-acetyl-alpha-D-glucosamine (R00416, EC 2.7.7.23). Catalysed by bifunctional UDP-N-acetylglucosamine pyrophosphorylase / glucosamine-1-phosphate N-acetyltransferase: glmU.
Step 5: UDP-N-acetyl-alpha-D-glucosamine => UDP-N-acetyl-3-(1-carboxyvinyl)-D-glucosamine. Phosphoenolpyruvate + UDP-N-acetyl-alpha-D-glucosamine <=> UDP-N-acetyl-3-(1-carboxyvinyl)-D-glucosamine + Orthophosphate (R00660, EC 2.5.1.7). Catalysed by UDP-N-acetylglucosamine 1-carboxyvinyltransferase: AX25_13040, AX25_13190.
Step 6: UDP-N-acetyl-3-(1-carboxyvinyl)-D-glucosamine => UDP-N-acetylmuramate. UDP-N-acetylmuramate + NAD+ <=> UDP-N-acetyl-3-(1-carboxyvinyl)-D-glucosamine + NADH + H+ (R03191, EC 1.3.1.98). Catalysed by UDP-N-acetylmuramate dehydrogenase: murB (AX25_07390). Alternatively: UDP-N-acetylmuramate + NADP+ <=> UDP-N-acetyl-3-(1-carboxyvinyl)-D-glucosamine + NADPH + H+ (R03192, EC 1.3.1.98). Catalysed by UDP-N-acetylmuramate dehydrogenase: murB.

[UDP-Glc biosynthesis, Glc => UDP-Glc (module M00549, complete in this genome)]
Step 1: alpha-D-Glucose => alpha-D-Glucose 6-phosphate. ATP + alpha-D-Glucose <=> ADP + alpha-D-Glucose 6-phosphate (R01786, EC 2.7.1.2). Catalysed by glucokinase: AX25_02540, AX25_06930.
Step 2: alpha-D-Glucose 6-phosphate <=> D-Glucose 1-phosphate. D-Glucose 1-phosphate <=> alpha-D-Glucose 6-phosphate (R00959, EC 5.4.2.2). Catalysed by phosphoglucomutase: AX25_12760.
Step 3: D-Glucose 1-phosphate <=> UDP-glucose. UTP + D-Glucose 1-phosphate <=> Diphosphate + UDP-glucose (R00289, EC 2.7.7.9). Catalysed by UTP--glucose-1-phosphate uridylyltransferase: AX25_05540.

[GDP-Man biosynthesis, Fru-6P => GDP-Man (module M01000, partly present)]
Step 1: D-Fructose 6-phosphate <=> D-Mannose 6-phosphate. D-Mannose 6-phosphate <=> D-Fructose 6-phosphate (R00772, EC 5.3.1.8). Catalysed by mannose-6-phosphate isomerase: AX25_11210.
Step 2: D-Mannose 6-phosphate <=> D-Mannose 1-phosphate (R01818, EC 5.4.2.8). Catalysed by phosphomannomutase: AX25_04390.
Step 3: D-Mannose 1-phosphate <=> GDP-mannose. Reaction R00885.

[Further reactions]
UDP-glucose <=> UDP-alpha-D-galactose (R00291, EC 5.1.3.2). Catalysed by UDP-glucose 4-epimerase: AX25_12770.
D-Glucosamine 6-phosphate => D-Fructose 6-phosphate. D-Glucosamine 6-phosphate + H2O <=> D-Fructose 6-phosphate + Ammonia (R00765, EC 3.5.99.6). Catalysed by glucosamine-6-phosphate deaminase: AX25_04920, AX25_12095.
UDP-N-acetyl-alpha-D-glucosamine <=> UDP-N-acetyl-D-mannosamine (R00420, EC 5.1.3.14). Catalysed by UDP-N-acetylglucosamine 2-epimerase (non-hydrolysing): AX25_13095.
Chitin => N-Acetyl-D-glucosamine. Chitin + H2O <=> N-Acetyl-D-glucosamine + Chitin (R01206, EC 3.2.1.14). Catalysed by chitinase: AX25_00765, AX25_09975.
N-Acetyl-D-mannosamine 6-phosphate <=> N-Acetyl-D-glucosamine 6-phosphate. N-Acetyl-D-glucosamine 6-phosphate <=> N-Acetyl-D-mannosamine 6-phosphate (R02087, EC 5.1.3.9). Catalysed by N-acylglucosamine-6-phosphate 2-epimerase: AX25_00065, AX25_01390.
N-Acetyl-D-glucosamine 6-phosphate => D-Glucosamine 6-phosphate. N-Acetyl-D-glucosamine 6-phosphate + H2O <=> D-Glucosamine 6-phosphate + Acetate (R02059, EC 3.5.1.25). Catalysed by N-acetylglucosamine-6-phosphate deacetylase: AX25_04915.
N-Acetyl-D-glucosamine => N-Acetyl-D-glucosamine 6-phosphate. Protein N(pi)-phospho-L-histidine + N-Acetyl-D-glucosamine <=> Protein histidine + N-Acetyl-D-glucosamine 6-phosphate (R05199, EC 2.7.1.193). Catalysed by sugar PTS system EIIA component: AX25_05215, AX25_05730; N-acetylglucosamine PTS system EIICBA or EIICB component: AX25_00650.
Chitin => Chitobiose. Chitin + H2O <=> Chitobiose + Chitin (R02334, EC 3.2.1.14). Catalysed by chitinase: AX25_00765, AX25_09975.
N-Acetylmuramic acid 6-phosphate <=> N-Acetyl-D-glucosamine 6-phosphate. (R)-Lactate + N-Acetyl-D-glucosamine 6-phosphate <=> N-Acetylmuramic acid 6-phosphate + H2O (R08555, EC 4.2.1.126). Catalysed by N-acetylmuramic acid 6-phosphate etherase: murQ (AX25_08690).
N-Acetylmuramate => N-Acetylmuramic acid 6-phosphate. N-Acetylmuramate + Protein N(pi)-phospho-L-histidine <=> N-Acetylmuramic acid 6-phosphate + Protein histidine (R08559, EC 2.7.1.192). Catalysed by sugar PTS system EIIA component: AX25_05215, AX25_05730.
alpha-D-Glucose 6-phosphate <=> beta-D-Fructose 6-phosphate (R02740, EC 5.3.1.9). Catalysed by glucose-6-phosphate isomerase: pgi (AX25_12230).
alpha-D-Glucose 6-phosphate <=> D-Fructose 6-phosphate (R13199, EC 5.3.1.9). Catalysed by glucose-6-phosphate isomerase: pgi.
D-Mannose => D-Mannose 6-phosphate. Protein N(pi)-phospho-L-histidine + D-Mannose <=> Protein histidine + D-Mannose 6-phosphate (R02630, EC 2.7.1.191). Catalysed by mannose PTS system EIIA component: AX25_01415, AX25_03950, AX25_10570; mannose PTS system EIIAB component: AX25_00705; mannose PTS system EIIC component: AX25_00710, AX25_01405, AX25_03940; mannose PTS system EIID component: AX25_00715, AX25_01410, AX25_03935.
D-Fructose => D-Fructose 6-phosphate. ATP + D-Fructose <=> ADP + D-Fructose 6-phosphate (R00760, EC 2.7.1.4). Catalysed by fructokinase: AX25_04100.
D-Glucose => alpha-D-Glucose 6-phosphate. Protein N(pi)-phospho-L-histidine + D-Glucose <=> Protein histidine + alpha-D-Glucose 6-phosphate (R02738, EC 2.7.1.199). Catalysed by sugar PTS system EIIA component: AX25_05215, AX25_05730; glucose PTS system EIICBA or EIICB component: AX25_03135.

[Modules complete in this genome]
UDP-Glc biosynthesis, Glc => UDP-Glc (M00549)
UDP-GlcNAc biosynthesis, prokaryotes, Fru-6P => UDP-GlcNAc (M00909)
UDP-MurNAc biosynthesis, Fru-6P => UDP-MurNAc (M00995)
